SRR9206439.asm1 (Gibbons-Lab/2021_microbiome_course_data): Iron uptake and metabolism
Organism: an organism or community that the file does not name
8 reactions and 4 genes.
The model file names no subsystems; reactions are grouped by the subsystem or pathway that their identifiers have in BiGG, VMH, KEGG or MetaCyc, so a group may be only a fragment of its pathway.

- Carboxymycobactin T (R=8 carbon, final carbon is carboxyl group) [cytosol] + H+ [periplasm] → Carboxymycobactin T (R=8 carbon, final carbon is carboxyl group) [periplasm] + H+ [cytosol]. Carboxymycobactin secretion  to periplasm, no gene assigned.
- Carboxymycobactin T (R=8 carbon, final carbon is carboxyl group) [periplasm] + H+ [periplasm] → Carboxymycobactin T (R=8 carbon, final carbon is carboxyl group) [extracellular space] + H+ [cytosol]. Carboxymycobactin secretion  to extracellular, no gene assigned.
- ATP [cytosol] + Fe(III)dicitrate [periplasm] + H2O [cytosol] → ADP [cytosol] + Fe(III)dicitrate [cytosol] + H+ [cytosol] + Phosphate [cytosol]. Iron transport from ferric dicitrate via ABC system  periplasm, encoded by k141_103_32 and k141_85_8.
- 2 Citrate + Iron (Fe3+) ⇌ Fe(III)dicitrate in the cytosol. Ferric dicitrate chelation, spontaneous (no gene).
- Ferrypyoverdine P putida KT2440 specific [extracellular space] + H+ [periplasm] → Ferrypyoverdine P putida KT2440 specific [periplasm] + H+ [cytosol]. Ferrypioverdine  Pputida specific  Ton dependent transport, no gene assigned.
- 2 Ferrypyoverdine P putida KT2440 specific + Reduced pyrroloquinoline-quinone ⇌ 2 Fe2+ + 2 H+ + Pyrroloquinoline-quinone + 2 Pyoverdine P putida specific in the periplasm. Ferrypyoverdine  dissociation reduction  Pputida specific, no gene assigned.
- ATP [cytosol] + H2O [cytosol] + Pyoverdine P putida specific [periplasm] → ADP [cytosol] + H+ [cytosol] + Phosphate [cytosol] + Pyoverdine P putida specific [extracellular space]. Pyoverdine export system, encoded by k141_106_59 and k141_79_46.
- Iron (Fe3+) + Pyoverdine P putida specific ⇌ Ferrypyoverdine P putida KT2440 specific in the extracellular space. Ferripyoverdine complex formation  P putida KT2440 specific, spontaneous (no gene).